A KEGG organism pathway
Organism: Novosphingobium resinovorum (Prokaryotes > Bacteria > Alphaproteobacteria > Novosphingobium) (part 2 of 3)
Derived from the reference map by orthology, which does not show that the pathway is active here.

[Reaction sequence 19]
7. 2-Methoxy-6-all-trans-polyprenyl-1,4-benzoquinol <=> 5-Methoxy-2-methyl-3-(all-trans-polyprenyl)benzene-1,4-diol. S-Adenosyl-L-methionine + 2-Methoxy-6-all-trans-polyprenyl-1,4-benzoquinol <=> S-Adenosyl-L-homocysteine + 5-Methoxy-2-methyl-3-(all-trans-polyprenyl)benzene-1,4-diol (R09737, EC 2.1.1.201). Catalysed by demethylmenaquinone methyltransferase / 2-methoxy-6-polyprenyl-1,4-benzoquinol methylase: ubiE (BES08_10445).
8. 5-Methoxy-2-methyl-3-(all-trans-polyprenyl)benzene-1,4-diol <=> 3-Demethylubiquinol. 5-Methoxy-2-methyl-3-(all-trans-polyprenyl)benzene-1,4-diol + Reduced acceptor + Oxygen <=> 3-Demethylubiquinol + Acceptor + H2O (R12067, EC 1.14.99.60). Catalysed by 3-demethoxyubiquinol 3-hydroxylase: BES08_13890.
9. 3-Demethylubiquinol <=> Ubiquinol. S-Adenosyl-L-methionine + 3-Demethylubiquinol <=> S-Adenosyl-L-homocysteine + Ubiquinol (R12657, EC 2.1.1.64). Catalysed by 2-polyprenyl-6-hydroxyphenyl methylase / 3-demethylubiquinone-9 3-methyltransferase: BES08_16860.

[Reaction sequence 20 (genes listed for only part of it)]
1. L-Glutamyl-tRNA(Glu) <=> (S)-4-Amino-5-oxopentanoate. Reaction R04109. No gene is listed for this step.
2. (S)-4-Amino-5-oxopentanoate <=> 5-Aminolevulinate. Reaction R02272. No gene is listed for this step.
3. 5-Aminolevulinate <=> Porphobilinogen. Reaction R00036 (BES08_13770), as in step 4 of reaction sequence 16.
4. Porphobilinogen <=> Hydroxymethylbilane. Reaction R00084 (BES08_16540), as in step 5 of reaction sequence 16.
5. Hydroxymethylbilane <=> Uroporphyrinogen III. Reaction R03165 (BES08_16535), as in step 6 of reaction sequence 16.
6. Uroporphyrinogen III <=> Precorrin 2. 2 S-Adenosyl-L-methionine + Uroporphyrinogen III <=> 2 S-Adenosyl-L-homocysteine + Precorrin 2 (R03194, EC 2.1.1.107). Catalysed by uroporphyrin-III C-methyltransferase / precorrin-2 dehydrogenase / sirohydrochlorin ferrochelatase: BES08_15660; uroporphyrin-III C-methyltransferase: BES08_00845, BES08_18750.
7. Precorrin 2 <=> Sirohydrochlorin. Precorrin 2 + NAD+ <=> Sirohydrochlorin + NADH + H+ (R03947, EC 1.3.1.76). Catalysed by uroporphyrin-III C-methyltransferase / precorrin-2 dehydrogenase / sirohydrochlorin ferrochelatase: BES08_15660.
8. Sirohydrochlorin <=> Siroheme. Siroheme + 2 H+ <=> Fe2+ + Sirohydrochlorin (R02864, EC 4.99.1.4). Catalysed by uroporphyrin-III C-methyltransferase / precorrin-2 dehydrogenase / sirohydrochlorin ferrochelatase: BES08_15660.

[Reaction sequence 21 (genes listed for only part of it)]
1. Ammonia <=> L-Glutamine. ATP + L-Glutamate + Ammonia <=> ADP + Orthophosphate + L-Glutamine (R00253, EC 6.3.1.2). Catalysed by glutamine synthetase: BES08_16395, sadB (BES08_30720).
2. L-Glutamine <=> Carbamoyl phosphate. 2 ATP + L-Glutamine + HCO3- + H2O <=> 2 ADP + Orthophosphate + L-Glutamate + Carbamoyl phosphate (R00575, EC 6.3.5.5). Catalysed by carbamoyl-phosphate synthase large subunit: BES08_03530; carbamoyl-phosphate synthase small subunit: BES08_03515.
3. Carbamoyl phosphate <=> L-Citrulline. Carbamoyl phosphate + L-Ornithine <=> Orthophosphate + L-Citrulline (R01398, EC 2.1.3.3). Catalysed by ornithine carbamoyltransferase: BES08_15480.
4. L-Citrulline <=> N-(L-Arginino)succinate. ATP + L-Citrulline + L-Aspartate <=> AMP + Diphosphate + N-(L-Arginino)succinate (R01954, EC 6.3.4.5). Catalysed by argininosuccinate synthase: BES08_08965.
5. N-(L-Arginino)succinate <=> L-Arginine. N-(L-Arginino)succinate <=> Fumarate + L-Arginine (R01086, EC 4.3.2.1). Catalysed by argininosuccinate lyase: BES08_15645.
6. L-Arginine <=> CO2 + Ammonia. Reaction R13308. No gene is listed for this step.

[Reaction sequence 22 (genes listed for only part of it)]
1. L-Valine <=> 3-Methyl-2-oxobutanoic acid. Reaction R01214 (BES08_08080), as in step 5 of reaction sequence 1.
2. 3-Methyl-2-oxobutanoic acid <=> 2-Dehydropantoate. 5,10-Methylenetetrahydrofolate + 3-Methyl-2-oxobutanoic acid + H2O <=> Tetrahydrofolate + 2-Dehydropantoate (R01226, EC 2.1.2.11). Catalysed by 3-methyl-2-oxobutanoate hydroxymethyltransferase: BES08_05380.
3. 2-Dehydropantoate <=> (R)-Pantoate. Reaction R02472. No gene is listed for this step.
4. New starting compound: L-Aspartate <=> beta-Alanine. Reaction R00489. No gene is listed for this step.
5. (R)-Pantoate + beta-Alanine <=> Pantothenate. ATP + (R)-Pantoate + beta-Alanine <=> AMP + Diphosphate + Pantothenate (R02473, EC 6.3.2.1). Catalysed by pantoate--beta-alanine ligase: BES08_15320.

[Reaction sequence 23 (genes listed for only part of it)]
1. Dimethylallyl diphosphate + Isopentenyl diphosphate <=> Geranyl diphosphate. Dimethylallyl diphosphate + Isopentenyl diphosphate <=> Diphosphate + Geranyl diphosphate (R01658, EC 2.5.1.1). Catalysed by farnesyl diphosphate synthase: BES08_03400.
2. Geranyl diphosphate + Isopentenyl diphosphate <=> trans,trans-Farnesyl diphosphate. Geranyl diphosphate + Isopentenyl diphosphate <=> Diphosphate + trans,trans-Farnesyl diphosphate (R02003, EC 2.5.1.10). Catalysed by farnesyl diphosphate synthase: BES08_03400.
3. trans,trans-Farnesyl diphosphate + Isopentenyl diphosphate <=> Geranylgeranyl diphosphate. Reaction R02061. No gene is listed for this step.

[Reaction sequence 24 (genes listed for only part of it)]
1. Lycopene <=> delta-Carotene. Reaction R06963. No gene is listed for this step.
2. delta-Carotene <=> alpha-Carotene (R06962, EC 5.5.1.19). Catalysed by lycopene beta-cyclase: BES08_09465.
3. alpha-Carotene <=> Zeinoxanthin. alpha-Carotene + 2 Reduced ferredoxin + H+ + Oxygen <=> Zeinoxanthin + 2 Oxidized ferredoxin + H2O (R07530, EC 1.14.15.24). Catalysed by beta-carotene 3-hydroxylase: BES08_17600.
4. Zeinoxanthin <=> Lutein. Reaction R07531. No gene is listed for this step.

[Further reactions]
Delta7-Avenasterol <=> 5-Dehydroavenasterol. Delta7-Avenasterol + 2 Ferrocytochrome b5 + Oxygen + 2 H+ <=> 5-Dehydroavenasterol + 2 Ferricytochrome b5 + 2 H2O (R07486, EC 1.14.19.20). Catalysed by Delta7-sterol 5-desaturase: BES08_14035.
Episterol <=> 5-Dehydroepisterol. Episterol + 2 Ferrocytochrome b5 + Oxygen + 2 H+ <=> 5-Dehydroepisterol + 2 Ferricytochrome b5 + 2 H2O (R07491, EC 1.14.19.20). Catalysed by Delta7-sterol 5-desaturase: BES08_14035.
3-Oxo-OPC8-CoA <=> OPC6-CoA. OPC6-CoA + Acetyl-CoA <=> CoA + 3-Oxo-OPC8-CoA (R07891, EC 2.3.1.16). Catalysed by acetyl-CoA acyltransferase: BES08_00545, BES08_31070.
3-Oxo-OPC6-CoA <=> OPC4-CoA. OPC4-CoA + Acetyl-CoA <=> CoA + 3-Oxo-OPC6-CoA (R07895, EC 2.3.1.16). Catalysed by acetyl-CoA acyltransferase: BES08_00545, BES08_31070.
3-Oxo-OPC4-CoA <=> (+)-7-Isojasmonic acid CoA. (+)-7-Isojasmonic acid CoA + Acetyl-CoA <=> CoA + 3-Oxo-OPC4-CoA (R07899, EC 2.3.1.16). Catalysed by acetyl-CoA acyltransferase: BES08_00545, BES08_31070.
Acetyl-CoA <=> Acetoacetyl-CoA. 2 Acetyl-CoA <=> CoA + Acetoacetyl-CoA (R00238, EC 2.3.1.16, 2.3.1.9). Catalysed by acetyl-CoA C-acetyltransferase: BES08_02155, BES08_03060, BES08_04840, BES08_18335, BES08_23020, BES08_25170, BES08_26650, BES08_27115; acetyl-CoA acyltransferase: BES08_00545, BES08_31070.
Acetoacetyl-CoA + Acetyl-CoA <=> (S)-3-Hydroxy-3-methylglutaryl-CoA. (S)-3-Hydroxy-3-methylglutaryl-CoA + CoA <=> Acetyl-CoA + H2O + Acetoacetyl-CoA (R01978, EC 2.3.3.10). Catalysed by hydroxymethylglutaryl-CoA synthase: BES08_18330.
2-Phosphoglycolate <=> Glycolate. 2-Phosphoglycolate + H2O <=> Glycolate + Orthophosphate (R01334, EC 3.1.3.18). Catalysed by phosphoglycolate phosphatase: BES08_02790, BES08_08405.
Hydrogen peroxide <=> Oxygen. 2 Hydrogen peroxide <=> Oxygen + 2 H2O (R00009, EC 1.11.1.6). Catalysed by catalase: BES08_16875, BES08_27855, BES08_28075.
Glycine <=> L-Serine. 5,10-Methylenetetrahydrofolate + Glycine + H2O <=> Tetrahydrofolate + L-Serine (R00945, EC 2.1.2.1). Catalysed by glycine hydroxymethyltransferase: glyA (BES08_03480).
Hydroxypyruvate <=> D-Glycerate. D-Glycerate + NAD+ <=> Hydroxypyruvate + NADH + H+ (R01388, EC 1.1.1.26, 1.1.1.81). Catalysed by glyoxylate reductase: BES08_03045; glyoxylate/hydroxypyruvate reductase: BES08_06370.
Hydroxypyruvate <=> D-Glycerate. D-Glycerate + NADP+ <=> Hydroxypyruvate + NADPH + H+ (R01392, EC 1.1.1.79, 1.1.1.81). Catalysed by glyoxylate/hydroxypyruvate reductase: BES08_06370.
D-Glycerate <=> 3-Phospho-D-glycerate. ATP + D-Glycerate <=> ADP + 3-Phospho-D-glycerate (R01514, EC 2.7.1.31). Catalysed by D-glycerate 3-kinase: BES08_00260.
Glycine <=> Ammonia. Glycine + Tetrahydrofolate + NAD+ <=> 5,10-Methylenetetrahydrofolate + Ammonia + CO2 + NADH + H+ (R01221, EC 1.4.1.27). Catalysed by glycine cleavage system P protein (glycine dehydrogenase) subunit 1: BES08_04430; glycine cleavage system P protein (glycine dehydrogenase) subunit 2: BES08_04425; dihydrolipoyl dehydrogenase: BES08_03990, BES08_09070; glycine cleavage system T protein (aminomethyltransferase): BES08_04440; glycine cleavage system H protein: BES08_04435.
Demethylmenaquinol <=> Menaquinol. Demethylmenaquinol + S-Adenosyl-L-methionine <=> Menaquinol + S-Adenosyl-L-homocysteine (R09736, EC 2.1.1.163). Catalysed by demethylmenaquinone methyltransferase / 2-methoxy-6-polyprenyl-1,4-benzoquinol methylase: ubiE.
D-Fructose 6-phosphate <=> D-Mannose 6-phosphate. D-Mannose 6-phosphate <=> D-Fructose 6-phosphate (R00772, EC 5.3.1.8). Catalysed by mannose-6-phosphate isomerase: BES08_08810.
D-Mannose 6-phosphate <=> D-Mannose 1-phosphate (R01818, EC 5.4.2.8). Catalysed by phosphomannomutase: BES08_15435.
D-Mannose 1-phosphate <=> GDP-mannose. GTP + D-Mannose 1-phosphate <=> Diphosphate + GDP-mannose (R00885, EC 2.7.7.13). Catalysed by mannose-1-phosphate guanylyltransferase: BES08_08815, BES08_11795.
Glycine <=> 5-Aminolevulinate. Succinyl-CoA + Glycine <=> 5-Aminolevulinate + CoA + CO2 (R00830, EC 2.3.1.37). Catalysed by 5-aminolevulinate synthase: BES08_02075.
Anthraniloyl-CoA <=> 2-Methylquinolin-4-ol. Anthraniloyl-CoA + 2 Malonyl-CoA <=> 2-Methylquinolin-4-ol + 3 CO2 + 3 CoA (R12049, EC 2.3.1.-). Catalysed by acyl carrier protein: BES08_07385, BES08_11560, BES08_19055.
Indoleglycerol phosphate <=> Indole. Indoleglycerol phosphate <=> Indole + D-Glyceraldehyde 3-phosphate (R02340, EC 4.2.1.20). Catalysed by tryptophan synthase alpha chain: BES08_07570; tryptophan synthase beta chain: BES08_07560.
L-Methionine <=> S-Adenosyl-L-methionine. Orthophosphate + Diphosphate + S-Adenosyl-L-methionine <=> ATP + L-Methionine + H2O (R00177, EC 2.5.1.6). Catalysed by S-adenosylmethionine synthetase: BES08_12585.
L-Tryptophan <=> 7-Chloro-L-tryptophan. L-Tryptophan + FADH2 + Cl- + Oxygen + H+ <=> 7-Chloro-L-tryptophan + FAD + 2 H2O (R09570, EC 1.14.19.9). Catalysed by tryptophan 7-halogenase: BES08_00125.
Canthaxanthin <=> Phoenicoxanthin. Canthaxanthin + 2 Reduced ferredoxin + H+ + Oxygen <=> Phoenicoxanthin + 2 Oxidized ferredoxin + H2O (R07568, EC 1.14.15.24). Catalysed by beta-carotene 3-hydroxylase: BES08_17600.
Phoenicoxanthin <=> Astaxanthin. Phoenicoxanthin + 2 Reduced ferredoxin + H+ + Oxygen <=> Astaxanthin + 2 Oxidized ferredoxin + H2O (R07572, EC 1.14.15.24). Catalysed by beta-carotene 3-hydroxylase: BES08_17600.
L-Arogenate <=> L-Phenylalanine. L-Arogenate <=> L-Phenylalanine + H2O + CO2 (R00691, EC 4.2.1.51). Catalysed by prephenate dehydratase: BES08_14660.
3-Dehydroshikimate <=> 3,4-Dihydroxybenzoate. 3-Dehydroshikimate <=> 3,4-Dihydroxybenzoate + H2O (R01627, EC 4.2.1.118). Catalysed by 3-dehydroshikimate dehydratase: BES08_23145.
L-Glutamate + L-Cysteine => gamma-L-Glutamyl-L-cysteine. ATP + L-Glutamate + L-Cysteine <=> ADP + Orthophosphate + gamma-L-Glutamyl-L-cysteine (R00894, EC 6.3.2.2). Catalysed by glutamate---cysteine ligase: BES08_15875.
L-Histidine => Hercynine. L-Histidine + 3 S-Adenosyl-L-methionine + H+ <=> Hercynine + 3 S-Adenosyl-L-homocysteine (R01169, EC 2.1.1.44). Catalysed by L-histidine Nalpha-methyltransferase: BES08_23380.
trans,trans-Farnesyl diphosphate <=> di-trans,poly-cis-Undecaprenyl diphosphate. trans,trans-Farnesyl diphosphate + 8 Isopentenyl diphosphate <=> di-trans,poly-cis-Undecaprenyl diphosphate + 8 Diphosphate (R06447, EC 2.5.1.31). Catalysed by undecaprenyl diphosphate synthase: BES08_01235.
trans,trans-Farnesyl diphosphate <=> all-trans-Octaprenyl diphosphate. trans,trans-Farnesyl diphosphate + 5 Isopentenyl diphosphate <=> all-trans-Octaprenyl diphosphate + 5 Diphosphate (R09248, EC 2.5.1.90). Catalysed by octaprenyl-diphosphate synthase: BES08_01675.
Acyl-carrier protein + Malonyl-CoA <=> Malonyl-[acyl-carrier protein]. Malonyl-CoA + Acyl-carrier protein <=> CoA + Malonyl-[acyl-carrier protein] (R01626, EC 2.3.1.39). Catalysed by [acyl-carrier-protein] S-malonyltransferase: BES08_01860.
Acetyl-CoA <=> Malonyl-CoA. ATP + Acetyl-CoA + HCO3- <=> ADP + Orthophosphate + Malonyl-CoA (R00742, EC 6.4.1.2). Catalysed by acetyl-CoA carboxylase, biotin carboxylase subunit: BES08_00760, BES08_23050; acetyl-CoA carboxylase carboxyl transferase subunit alpha: BES08_00755; acetyl-CoA carboxylase carboxyl transferase subunit beta: BES08_00770; acetyl-CoA carboxylase biotin carboxyl carrier protein: BES08_00765, BES08_23045.
Acetaldehyde <=> Acetate. Acetaldehyde + NAD+ + H2O <=> Acetate + NADH + H+ (R00710, EC 1.2.1.3). Catalysed by aldehyde dehydrogenase (NAD+): BES08_04910, BES08_06305, BES08_06425, BES08_10690, BES08_12420, BES08_18440, BES08_27320.
Acetate <=> Acetyl-CoA. ATP + Acetate + CoA <=> AMP + Diphosphate + Acetyl-CoA (R00235, EC 6.2.1.1). Catalysed by acetyl-CoA synthetase: BES08_04005, BES08_12070.
Propanoyl-CoA + Acetyl-CoA <=> 2-Methylacetoacetyl-CoA. Propanoyl-CoA + Acetyl-CoA <=> CoA + 2-Methylacetoacetyl-CoA (R00927, EC 2.3.1.16). Catalysed by acetyl-CoA acyltransferase: BES08_00545, BES08_31070.
cis-beta-D-Glucosyl-2-hydroxycinnamate <=> cis-2-Hydroxycinnamate. cis-beta-D-Glucosyl-2-hydroxycinnamate + H2O <=> cis-2-Hydroxycinnamate + D-Glucose (R04998, EC 3.2.1.21). Catalysed by beta-glucosidase: BES08_00110, BES08_00120, BES08_16870, BES08_20275, BES08_20385, BES08_21170, BES08_21745, BES08_23460, BES08_25090, BES08_28950; beta-glucosidase: BES08_23690, BES08_28520.
Acetaldehyde <=> Acetate. Acetaldehyde + NADP+ + H2O <=> Acetate + NADPH + H+ (R00711, EC 1.2.1.-). Catalysed by aldehyde dehydrogenase: BES08_15985.
Malonyl-CoA <=> Dodecanoyl-[acyl-carrier protein]. Malonyl-CoA + Acetyl-CoA <=> Dodecanoyl-[acyl-carrier protein] (R11671). Catalysed by 3-oxoacyl-[acyl-carrier protein] reductase: BES08_00060, BES08_00975, BES08_01865, BES08_08770, BES08_14195, BES08_20000, BES08_24645, BES08_26530, BES08_26910, BES08_27815; enoyl-[acyl-carrier protein] reductase I: BES08_13905, BES08_27180, BES08_30920; [acyl-carrier-protein] S-malonyltransferase: BES08_01860.
4-Hydroxybenzoyl-CoA <=> 4-Hydroxybenzoate. 4-Hydroxybenzoyl-CoA + H2O <=> 4-Hydroxybenzoate + CoA (R01301, EC 3.1.2.23). Catalysed by 4-hydroxybenzoyl-CoA thioesterase: BES08_24460.
L-Aspartate <=> Oxaloacetate. L-Aspartate + 2-Oxoglutarate <=> Oxaloacetate + L-Glutamate (R00355, EC 2.6.1.1). Catalysed by aspartate aminotransferase: BES08_11485.
Oxaloacetate <=> Phosphoenolpyruvate. ATP + Oxaloacetate <=> ADP + Phosphoenolpyruvate + CO2 (R00341, EC 4.1.1.49). Catalysed by phosphoenolpyruvate carboxykinase (ATP): BES08_04595.
Pyruvate <=> Phosphoenolpyruvate. ATP + Pyruvate <=> ADP + Phosphoenolpyruvate (R00200, EC 2.7.1.40). Catalysed by pyruvate kinase: BES08_10640.
Pyruvate <=> Acetyl-CoA. Pyruvate + CoA + NAD+ <=> Acetyl-CoA + CO2 + NADH + H+ (R00209, EC 1.2.1.104). Catalysed by pyruvate dehydrogenase E1 component subunit alpha: BES08_04335; pyruvate dehydrogenase E1 component subunit beta: BES08_04330; pyruvate dehydrogenase E1 component: BES08_22540; dihydrolipoyl dehydrogenase: BES08_03990, BES08_09070; pyruvate dehydrogenase E2 component (dihydrolipoyllysine-residue acetyltransferase): BES08_00900, BES08_03975, BES08_18280, BES08_24665.
Pyruvate <=> Acetyl-CoA. 2 Reduced ferredoxin + Acetyl-CoA + CO2 + 2 H+ <=> 2 Oxidized ferredoxin + Pyruvate + CoA (R01196, EC 1.2.7.11). Catalysed by 2-oxoglutarate/2-oxoacid ferredoxin oxidoreductase subunit alpha: BES08_07800; 2-oxoglutarate/2-oxoacid ferredoxin oxidoreductase subunit beta: BES08_07795.
Dopamine <=> 3,4-Dihydroxyphenylacetaldehyde. Dopamine + H2O + Oxygen <=> 3,4-Dihydroxyphenylacetaldehyde + Ammonia + Hydrogen peroxide (R04300, EC 1.4.3.4). Catalysed by monoamine oxidase: BES08_22095, BES08_22430.
(S)-4-Hydroxymandelate <=> 4-Hydroxyphenylglyoxylate. (S)-4-Hydroxymandelate + Oxygen <=> 4-Hydroxyphenylglyoxylate + Hydrogen peroxide (R06633, EC 1.1.3.46). Catalysed by 4-hydroxymandelate oxidase: BES08_00445.
L-Tyrosine <=> 3-(4-Hydroxyphenyl)pyruvate. L-Tyrosine + 2-Oxoglutarate <=> 3-(4-Hydroxyphenyl)pyruvate + L-Glutamate (R00734, EC 2.6.1.1, 2.6.1.57, 2.6.1.9). Catalysed by aspartate aminotransferase: BES08_11485; histidinol-phosphate aminotransferase: BES08_11655, BES08_16275; aromatic-amino-acid transaminase: BES08_20850.
all-trans-Neurosporene <=> beta-Zeacarotene (R04801, EC 5.5.1.19). Catalysed by lycopene beta-cyclase: BES08_09465.
Dimethylallyl diphosphate <=> tRNA containing 6-isopentenyladenosine. Dimethylallyl diphosphate + tRNA adenine <=> Diphosphate + tRNA containing 6-isopentenyladenosine (R01122, EC 2.5.1.75). Catalysed by tRNA dimethylallyltransferase: BES08_04360.
Dimethylallyl diphosphate <=> 1-Hydroxy-2-methyl-2-butenyl 4-diphosphate. Dimethylallyl diphosphate + 2 Oxidized ferredoxin + H2O <=> 1-Hydroxy-2-methyl-2-butenyl 4-diphosphate + 2 Reduced ferredoxin + 2 H+ (R08210, EC 1.17.7.4). Catalysed by 4-hydroxy-3-methylbut-2-en-1-yl diphosphate reductase: BES08_08220.
Menaquinone <=> Menaquinol. Menaquinone + H+ + NADH <=> Menaquinol + NAD+ (R02964, EC 1.6.5.2). Catalysed by NAD(P)H dehydrogenase (quinone): BES08_18470; NAD(P)H dehydrogenase (quinone): BES08_31320.
Phylloquinol <=> Phylloquinone. Phylloquinone + NADH + H+ <=> Phylloquinol + NAD+ (R03816, EC 1.6.5.2). Catalysed by NAD(P)H dehydrogenase (quinone): BES08_18470; NAD(P)H dehydrogenase (quinone): BES08_31320.
Diacetyl <=> (S)-Acetoin. Diacetyl + NADH + H+ <=> (S)-Acetoin + NAD+ (R09078, EC 1.1.1.304). Catalysed by meso-butanediol dehydrogenase / (S,S)-butanediol dehydrogenase / diacetyl reductase: BES08_01435, BES08_25210, BES08_27930.
L-Valine <=> 3-Methyl-2-oxobutanoic acid. L-Valine + H2O + NAD+ <=> 3-Methyl-2-oxobutanoic acid + Ammonia + NADH + H+ (R01434, EC 1.4.1.9). Catalysed by leucine dehydrogenase: BES08_00560.
L-Isoleucine <=> (S)-3-Methyl-2-oxopentanoic acid. L-Isoleucine + NAD+ + H2O <=> (S)-3-Methyl-2-oxopentanoic acid + Ammonia + NADH + H+ (R02196, EC 1.4.1.9). Catalysed by leucine dehydrogenase: BES08_00560.
2-Oxoglutarate <=> Succinyl-CoA. 2 Reduced ferredoxin + Succinyl-CoA + CO2 + 2 H+ <=> 2 Oxidized ferredoxin + 2-Oxoglutarate + CoA (R01197, EC 1.2.7.11, 1.2.7.3). Catalysed by 2-oxoglutarate/2-oxoacid ferredoxin oxidoreductase subunit alpha: BES08_07800; 2-oxoglutarate/2-oxoacid ferredoxin oxidoreductase subunit beta: BES08_07795.
2-Oxoglutarate <=> Succinyl-CoA. 2-Oxoglutarate + CoA + NAD+ <=> Succinyl-CoA + CO2 + NADH + H+ (R08549, EC 1.2.1.105). Catalysed by 2-oxoglutarate dehydrogenase E1 component: BES08_09060; dihydrolipoyl dehydrogenase: BES08_03990, BES08_09070; 2-oxoglutarate dehydrogenase E2 component (dihydrolipoamide succinyltransferase): BES08_09065.
L-Glutamate <=> 2-Oxoglutarate. 2 L-Glutamate + NADP+ <=> L-Glutamine + 2-Oxoglutarate + NADPH + H+ (R00114, EC 1.4.1.13). Catalysed by glutamate synthase (NADPH) large chain: BES08_13145; glutamate synthase (NADPH) small chain: gltD (BES08_13150).
L-Glutamate <=> L-Glutamyl 5-phosphate. ATP + L-Glutamate <=> ADP + L-Glutamyl 5-phosphate (R00239, EC 2.7.2.11). Catalysed by glutamate 5-kinase: BES08_09670.
L-Glutamate <=> N-Acetyl-L-glutamate. Acetyl-CoA + L-Glutamate <=> CoA + N-Acetyl-L-glutamate (R00259, EC 2.3.1.1). Catalysed by glutamate N-acetyltransferase / amino-acid N-acetyltransferase: BES08_02350.
N-Acetyl-L-glutamate <=> N-Acetyl-L-glutamate 5-phosphate. ATP + N-Acetyl-L-glutamate <=> ADP + N-Acetyl-L-glutamate 5-phosphate (R02649, EC 2.7.2.8). Catalysed by acetylglutamate kinase: BES08_17335.
L-Glutamate + L-Aspartate 4-semialdehyde <=> 2-Oxoglutarate + L-2,4-Diaminobutanoate (R06977, EC 2.6.1.76). Catalysed by diaminobutyrate-2-oxoglutarate transaminase: BES08_28575.
Uroporphyrinogen I <=> Coproporphyrinogen I. Uroporphyrinogen I <=> Coproporphyrinogen I + 4 CO2 (R04972, EC 4.1.1.37). Catalysed by uroporphyrinogen decarboxylase: BES08_13605.
Heme <=> Heme O. Heme + H2O + trans,trans-Farnesyl diphosphate <=> Heme O + Diphosphate (R07411, EC 2.5.1.141). Catalysed by heme o synthase: BES08_15705.
Heme O <=> Heme A. Heme O + H2O + 2 Acceptor <=> Heme A + 2 Reduced acceptor (R07412, EC 1.17.99.9). Catalysed by heme a synthase: BES08_13245.
Heme <=> Biliverdin-IX-delta. Heme + 3 Reduced acceptor + 3 Oxygen <=> Biliverdin-IX-delta + CO + Fe2+ + 3 Acceptor + 3 H2O (R11816, EC 1.14.99.58). Catalysed by heme oxygenase (biliverdin-IX-beta and delta-forming): BES08_18035.
3-Phospho-D-glycerate <=> 3-Phospho-D-glyceroyl phosphate. ATP + 3-Phospho-D-glycerate <=> ADP + 3-Phospho-D-glyceroyl phosphate (R01512, EC 2.7.2.3). Catalysed by phosphoglycerate kinase: BES08_02660.
3-Phospho-D-glycerate <=> 3-Phosphonooxypyruvate. 3-Phospho-D-glycerate + NAD+ <=> 3-Phosphonooxypyruvate + NADH + H+ (R01513, EC 1.1.1.95). Catalysed by D-3-phosphoglycerate dehydrogenase / 2-oxoglutarate reductase: BES08_01340, BES08_20510.
L-Serine <=> Pyruvate. L-Serine <=> Pyruvate + Ammonia (R00220, EC 4.3.1.17, 4.3.1.19). Catalysed by L-serine dehydratase: BES08_22610; threonine dehydratase: BES08_02020, BES08_16380.
L-Serine <=> O-Phospho-L-serine. O-Phospho-L-serine + H2O <=> L-Serine + Orthophosphate (R00582, EC 3.1.3.3). Catalysed by phosphoserine phosphatase: BES08_04355.
O-Phospho-L-serine <=> 3-Phosphonooxypyruvate. O-Phospho-L-serine + 2-Oxoglutarate <=> 3-Phosphonooxypyruvate + L-Glutamate (R04173, EC 2.6.1.52). Catalysed by phosphoserine aminotransferase: BES08_01335.
L-Cystathionine <=> L-Homocysteine. L-Cystathionine + H2O <=> L-Homocysteine + Ammonia + Pyruvate (R01286, EC 4.4.1.13). Catalysed by cysteine-S-conjugate beta-lyase: BES08_20465, BES08_21015.
L-Homocysteine <=> L-Methionine. 5-Methyltetrahydrofolate + L-Homocysteine <=> Tetrahydrofolate + L-Methionine (R00946, EC 2.1.1.13). Catalysed by 5-methyltetrahydrofolate--homocysteine methyltransferase: BES08_11260, BES08_11270.
2-(2'-Methylthio)ethylmalic acid <=> 3-(2'-Methylthio)ethylmalic acid (R08620, EC 4.2.1.170). Catalysed by 3-isopropylmalate/(R)-2-methylmalate dehydratase large subunit: BES08_17585, BES08_21980, BES08_22405.
2-Oxo-5-methylthiopentanoic acid <=> Homomethionine. 2-Oxo-5-methylthiopentanoic acid + L-Amino acid <=> Homomethionine + 2-Oxo acid (R08622, EC 2.6.1.-). Catalysed by branched-chain amino acid aminotransferase: BES08_08080.
2-Phospho-D-glycerate <=> Phosphoenolpyruvate. 2-Phospho-D-glycerate <=> Phosphoenolpyruvate + H2O (R00658, EC 4.2.1.11). Catalysed by enolase 1/2/3: BES08_03565.
2-Phospho-D-glycerate <=> 3-Phospho-D-glycerate (R01518, EC 5.4.2.11). Catalysed by 2,3-bisphosphoglycerate-dependent phosphoglycerate mutase: gpmA (BES08_13455).
Ammonia <=> L-Glutamine. L-Glutamine + H2O <=> L-Glutamate + Ammonia (R00256, EC 3.5.1.2, 6.3.5.5). Catalysed by glutaminase: BES08_07930, BES08_30685; carbamoyl-phosphate synthase large subunit: BES08_03530; carbamoyl-phosphate synthase small subunit: BES08_03515; phosphoribosylformylglycinamidine synthase subunit PurQ / glutaminase: BES08_05465.
L-Proline <=> (S)-1-Pyrroline-5-carboxylate. L-Proline + NAD+ <=> (S)-1-Pyrroline-5-carboxylate + NADH + H+ (R01248, EC 1.5.1.2). Catalysed by pyrroline-5-carboxylate reductase: BES08_09695.
L-Proline <=> (S)-1-Pyrroline-5-carboxylate. L-Proline + NADP+ <=> (S)-1-Pyrroline-5-carboxylate + NADPH + H+ (R01251, EC 1.5.1.2). Catalysed by pyrroline-5-carboxylate reductase: BES08_09695.
L-Proline <=> (S)-1-Pyrroline-5-carboxylate. L-Proline + Quinone <=> (S)-1-Pyrroline-5-carboxylate + Hydroquinone (R01253, EC 1.5.5.2). Catalysed by RHH-type transcriptional regulator, proline utilization regulon repressor / proline dehydrogenase / delta 1-pyrroline-5-carboxylate dehydrogenase: putA (BES08_00805).
ATP + Glycerol <=> ADP + sn-Glycerol 3-phosphate (R00847, EC 2.7.1.30). Catalysed by glycerol kinase: BES08_16815.
Links D-Glyceraldehyde and D-Glycerate. D-Glyceraldehyde + NAD+ + H2O <=> D-Glycerate + NADH + H+ (R01752, EC 1.2.1.3). Catalysed by aldehyde dehydrogenase (NAD+): BES08_04910, BES08_06305, BES08_06425, BES08_10690, BES08_12420, BES08_18440, BES08_27320.
CDP-diacylglycerol <=> Phosphatidylserine. CDP-diacylglycerol + L-Serine <=> CMP + Phosphatidylserine (R01800, EC 2.7.8.8). Catalysed by CDP-diacylglycerol---serine O-phosphatidyltransferase: BES08_01185.
Phosphatidylserine <=> Phosphatidylethanolamine. Phosphatidylserine <=> Phosphatidylethanolamine + CO2 (R02055, EC 4.1.1.65). Catalysed by phosphatidylserine decarboxylase: BES08_01180, BES08_25750, BES08_26085.
Phosphatidate <=> CDP-diacylglycerol. CTP + Phosphatidate <=> Diphosphate + CDP-diacylglycerol (R01799, EC 2.7.7.41). Catalysed by phosphatidate cytidylyltransferase: BES08_01240.
Phosphatidate <=> 1-Acyl-sn-glycerol 3-phosphate. Phosphatidate + CoA <=> 1-Acyl-sn-glycerol 3-phosphate + Acyl-CoA (R02241, EC 2.3.1.51). Catalysed by 1-acyl-sn-glycerol-3-phosphate acyltransferase: BES08_16260.
1,2-Diacyl-sn-glycerol <=> Phosphatidate. ATP + 1,2-Diacyl-sn-glycerol <=> ADP + Phosphatidate (R02240, EC 2.7.1.107). Catalysed by diacylglycerol kinase (ATP): BES08_09140; diacylglycerol kinase (ATP): BES08_14870.
Phosphatidylcholine <=> (9Z,12Z,15Z)-Octadecatrienoic acid. Phosphatidylcholine + H2O <=> 1-Acyl-sn-glycero-3-phosphocholine + (9Z,12Z,15Z)-Octadecatrienoic acid (R07859, EC 3.1.1.4). Catalysed by phospholipase A1/A2: BES08_27175, BES08_30925, BES08_31270.
Phosphatidylcholine <=> (9Z,12Z,15Z)-Octadecatrienoic acid. Phosphatidylcholine + H2O <=> 2-Acyl-sn-glycero-3-phosphocholine + (9Z,12Z,15Z)-Octadecatrienoic acid (R07860, EC 3.1.1.32). Catalysed by phospholipase A1/A2: BES08_27175, BES08_30925, BES08_31270.
ADP <=> ATP. ATP + NDP <=> ADP + Nucleoside triphosphate (R00331, EC 2.7.4.6). Catalysed by nucleoside-diphosphate kinase: BES08_05525.
L-Glutamate 5-semialdehyde <=> L-Glutamyl 5-phosphate. L-Glutamate 5-semialdehyde + Orthophosphate + NADP+ <=> L-Glutamyl 5-phosphate + NADPH + H+ (R03313, EC 1.2.1.41). Catalysed by glutamate-5-semialdehyde dehydrogenase: BES08_13850.
N-Acetyl-L-glutamate 5-semialdehyde <=> N-Acetyl-L-glutamate 5-phosphate. N-Acetyl-L-glutamate 5-semialdehyde + Orthophosphate + NADP+ <=> N-Acetyl-L-glutamate 5-phosphate + NADPH + H+ (R03443, EC 1.2.1.38). Catalysed by N-acetyl-gamma-glutamyl-phosphate reductase: BES08_16415.
L-Ornithine <=> Putrescine. L-Ornithine <=> Putrescine + CO2 (R00670, EC 4.1.1.17). Catalysed by ornithine decarboxylase: BES08_02060.
S-Adenosylmethioninamine + Putrescine <=> Spermidine. S-Adenosylmethioninamine + Putrescine <=> 5'-Methylthioadenosine + Spermidine (R01920, EC 2.5.1.16). Catalysed by spermidine synthase: BES08_19225.
sn-Glycerol 3-phosphate <=> Glycerone phosphate. sn-Glycerol 3-phosphate + NAD+ <=> Glycerone phosphate + NADH + H+ (R00842, EC 1.1.1.94). Catalysed by glycerol-3-phosphate dehydrogenase (NAD(P)+): BES08_16550.
sn-Glycerol 3-phosphate <=> Glycerone phosphate. sn-Glycerol 3-phosphate + NADP+ <=> Glycerone phosphate + NADPH + H+ (R00844, EC 1.1.1.94). Catalysed by glycerol-3-phosphate dehydrogenase (NAD(P)+): BES08_16550.

The pathway described above: Biosynthesis of secondary metabolites - Novosphingobium resinovorum
KEGG pathway nre01110
